One subsystem of Path2Models BMID000000141910, a genome-scale metabolic model of Streptococcus mutans serotype c (strain NN2025): 12 reactions and 15 genes.
The model assigns no subsystems; reactions are grouped by the KEGG pathway of their KEGG reaction, so a group may be only a fragment of its pathway. Arrows are two-way because the pipeline did not curate directions.

- H(+) + 3-phospho-D-glycerate + ADP ⇌ D-glycerate + ATP in the intracellular. ATP:(R)-glycerate 3-phosphotransferase (EC 2.7.1.31), encoded by SmuNN2025_0805 or MetaCyc_GH9C_859_MONOMER. KEGG R01514.
- H(+) + UDP + 3-D-Glucosyl-1,2-diacylglycerol ⇌ UDP-D-glucose(2-) + 1,2-diacyl-sn-glycerol in the intracellular. UDPglucose:1,2-diacylglycerol 3-D-glucosyltransferase (EC 2.4.1.157), encoded by SmuNN2025_0524. KEGG R02689.
- H(+) + a 1,2-diacylglycerol-3-phosphate + ADP ⇌ ATP + 1,2-diacyl-sn-glycerol in the intracellular. ATP:1,2-diacylglycerol 3-phosphotransferase (EC 2.7.1.107), encoded by SmuNN2025_0497 or MetaCyc_GH9C_550_MONOMER. KEGG R02240.
- 1,2-diacyl-sn-glycerol + phosphate ⇌ a 1,2-diacylglycerol-3-phosphate + H2O in the intracellular. 1,2-diacyl-sn-glycerol 3-phosphate phosphohydrolase (EC 3.1.3.4, 3.1.3.81), encoded by SmuNN2025_0497. KEGG R02239.
- a 1,2-diacylglycerol-3-phosphate + CoA ⇌ 1-acyl-sn-glycerol 3-phosphate + acyl-CoA in the intracellular. acyl-CoA:1-acyl-sn-glycerol-3-phosphate 2-O-acyltransferase (EC 2.3.1.51), encoded by SmuNN2025_1365 or MetaCyc_GH9C_1422_MONOMER. KEGG R02241.
- CoA + 1-acyl-sn-glycerol 3-phosphate ⇌ acyl-CoA + sn-glycerol 3-phosphate(2-) in the intracellular. acyl-CoA:sn-glycerol-3-phosphate 1-O-acyltransferase (EC 2.3.1.15), encoded by SmuNN2025_0022 or SmuNN2025_0842. KEGG R00851.
- H2O + a triacylglycerol ⇌ H(+) + 1,2-diacyl-sn-glycerol + fatty acid anion in the intracellular. triacylglycerol acylhydrolase (EC 3.1.1.3, 3.1.1.34, 3.1.1.79), encoded by MetaCyc_GH9C_715_MONOMER. KEGG R01369, R02250.
- H2O + a monoacylglycerol ⇌ H(+) + fatty acid anion + alditol in the intracellular. 1-acylglycerol acylhydrolase (EC 3.1.1.23, 3.1.1.79), no gene assigned. KEGG R01351, R07293.
- H(+) + NADH(2-) + glycerone ⇌ NAD(+) + alditol in the intracellular. glycerol:NAD+ 2-oxidoreductase (EC 1.1.1.1, 1.1.1.14, 1.1.1.287, 1.1.1.6, 1.1.99.22), encoded by SmuNN2025_0750 or SmuNN2025_1477 or MetaCyc_GH9C_803_MONOMER or MetaCyc_GH9C_1534_MONOMER. KEGG R01034.
- H(+) + glycerone + NADPH ⇌ NADP(+) + alditol in the intracellular. glycerol:NADP+ 2-oxidoreductase (glycerone-forming) (EC 1.1.1.-, 1.1.1.156), encoded by SmuNN2025_0750 or SmuNN2025_1477. KEGG R01039.
- 3-[alpha-D-galactosyl-(1->6)-beta-D-galactosyl]-1,2-diacyl-sn-glycerol + H2O ⇌ D-galactopyranose + 1,2-diacyl-3-beta-D-galactosyl-sn-glycerol in the intracellular. Digalactosyl-diacylglycerol galactohydrolase (EC 3.2.1.22), encoded by SmuNN2025_1137. KEGG R04470.
- H(+) + ADP + glycerone phosphate ⇌ ATP + glycerone in the intracellular. ATP:glycerone phosphotransferase (EC 2.7.1.29), no gene assigned. KEGG R01011.

Subsystem: Glycerolipid metabolism